One subsystem of 1340842.3 (emmamglass/PATHGENN), a genome-scale metabolic model of Campylobacter jejuni subsp. jejuni str. RM3420: 12 reactions and 13 genes.
The model file names no subsystems; reactions are grouped by the subsystem or pathway that their identifiers have in BiGG, VMH, KEGG or MetaCyc, so a group may be only a fragment of its pathway.
Gene identifiers with a prefix, such as tid:Thein_0755, appear to be sequence matches in KEGG and can belong to other species.

- Saccharopine + H2O + NAD <-> L-Lysine + NADH + 2-Oxoglutarate + H+ in the cytosol. N6-(L-1,3-Dicarboxypropyl)-L-Lysine:Nad+ Oxidoreductase (L-Lysine-Forming) (EC 1.5.1.7), encoded by cje:Cj0172c.
- 2-Oxoglutarate + LL-2,6-Diaminopimelate -> H2O + L-Glutamate + H+ + tetrahydrodipicolinate in the cytosol. Ll-Dap Aminotransferase (EC 2.6.1.83), encoded by tid:Thein_0755.
- N-Succinyl-L-2,6-diaminopimelate + 2-Oxoglutarate <-> L-Glutamate + N-Succinyl-L-2-amino-6-oxopimelate in the cytosol. N-Succinyl-L-2,6-Diaminoheptanedioate:2-Oxoglutarate Amino-Transferase (EC 2.6.1.17), encoded by cjj:CJJ81176_0252.
- H2O + Succinyl-CoA + tetrahydrodipicolinate <-> N-Succinyl-L-2-amino-6-oxopimelate + CoA in the cytosol. Succinyl-Coa:2,3,4,5-Tetrahydropyridine-2,6-Dicarboxylate N-Succinyltransferase (EC 2.3.1.117), encoded by cjy:QZ67_01730.
- tetrahydrodipicolinate + H2O + Acetyl-CoA <-> L-2-Acetamido-6-oxopimelate + CoA in the cytosol. Acetyl-CoA:L-2,3,4,5-tetrahydrodipicolinate N2-acetyltransferase (EC 2.3.1.89), encoded by bmur:ABE28_007105.
- NAD + tetrahydrodipicolinate <-> Dihydrodipicolinate + NADH + H+ in the cytosol. (S)-2,3,4,5-tetrahydropyridine-2,6-dicarboxylate:NAD(P)+ oxidoreductase (EC 1.3.1.26), encoded by cje:Cj0197c.
- NADP + tetrahydrodipicolinate <-> NADPH + H+ + Dihydrodipicolinate in the cytosol. (S)-2,3,4,5-tetrahydropyridine-2,6-dicarboxylate:NAD(P)+ oxidoreductase (EC 1.3.1.26), encoded by cje:Cj0197c.
- N-Succinyl-L-2,6-diaminopimelate + H2O <-> Succinate + LL-2,6-Diaminopimelate in the cytosol. N-Succinyl-LL-2,6-diaminoheptanedioate amidohydrolase (EC 3.5.1.18), encoded by cjp:A911_05070.
- LL-2,6-Diaminopimelate <-> meso-2,6-Diaminopimelate in the cytosol. DAPE (EC 5.1.1.7), encoded by cjj:CJJ81176_1516.
- meso-2,6-Diaminopimelate + ATP + UDP-N-acetylmuramoyl-L-alanyl-D-glutamate -> UDP-N-acetylmuramoyl-L-alanyl-D-gamma-glutamyl-meso-2-6-diaminopimelate + ADP + Phosphate + H+ in the cytosol. Udp-N-Acetylmuramoyl-L-Alanyl-D-Glutamate:(L)-Meso-2,6-Diaminoheptanedioate Gamma-Ligase (Adp-Forming) (EC 6.3.2.13), encoded by cjy:QZ67_01770.
- UDP-N-acetylmuramoyl-L-alanyl-D-gamma-glutamyl-meso-2-6-diaminopimelate + ATP + Ala-Ala <-> UDP-N-acetylmuramoyl-L-alanyl-D-glutamyl-6-carboxy-L-lysyl-D-alanyl- D-alanine + ADP + Phosphate + H+ in the cytosol. UDP-N-acetylmuramoyl-L-alanyl-D-glutamyl-meso-2,6-diaminopimeloyl-D-alanyl-D-alanine synthetase (EC 6.3.2.10, 6.3.2.15), encoded by kim:G3T16_04170 or cje:Cj0795c or hmo:HM1_1592.
- H+ + meso-2,6-Diaminopimelate -> CO2 + L-Lysine in the cytosol. DAP-decarboxylase (EC 4.1.1.20), encoded by cju:C8J_0291.

Subsystem: Lysine biosynthesis